One subsystem of Model Exported from COBRA Toolbox (emilpaulitz/PCM), a genome-scale metabolic model of an organism or community that the file does not name: 8 reactions and 2 genes.

1. 2-oxoglutarate:NAD+ 2-oxidoreductase (CoA-succinylating);, EC 1.2.1.105
   alpha-Ketoglutarate, 2-Oxoglutarate + CoA + NAD+ + 0.44804 prot_standard -> NADH + Succinyl-CoA + CO2, carbon dioxide  (chloroplast)
   Note: Evidence and GPR from Uniprot or BRENDA

2. (S)-malate:NAD+ oxidoreductase, EC 1.1.1.37
   Malate + NAD+ + 0.00206286 prot_G00851 -> NADH + Oxaloacetate + H+, proton  (chloroplast)
   Genes: ATAre_6_3G42870

3. (S)-malate:NAD+ oxidoreductase (reversible), EC 1.1.1.37
   NADH + Oxaloacetate + H+, proton + 0.0021426 prot_G00851 -> Malate + NAD+  (chloroplast)
   Genes: ATAre_6_3G42870

4. (S)-malate hydro-lyase (fumarate-forming), EC 4.2.1.2
   Malate + 0.44804 prot_standard -> H2O, water + Fumarate  (chloroplast)
   Note: Imported from aragem model, gpr from Uniprot

5. acetyl-CoA:oxaloacetate C-acetyltransferase (thioester-hydrolysing), EC 2.3.3.1, 2.3.3.3, 2.3.3.5, 2.3.3.16
   H2O, water + [FA0705] CoA 2:0 [Acetyl coenzyme A] + Oxaloacetate + 0.44804 prot_standard -> H+, proton + Citrate + CoA  (chloroplast)

6. citrate hydro-lyase (cis-aconitate-forming), EC 4.2.1.3
   Citrate + 4.7337 prot_G00498 -> H2O, water + cis-Aconitate  (chloroplast)
   Genes: ATAre_6_2G13640

7. (S)-malate hydro-lyase (fumarate-forming) (reversible), EC 4.2.1.2
   H2O, water + Fumarate + 0.44804 prot_standard -> Malate  (chloroplast)
   Note: Imported from aragem model, gpr from Uniprot

8. citrate hydro-lyase (cis-aconitate-forming) (reversible), EC 4.2.1.3
   H2O, water + cis-Aconitate + 4.82473 prot_G00498 -> Citrate  (chloroplast)
   Genes: ATAre_6_2G13640

Subsystem: MetaCyc:TCA cycle II (plants and fungi)